One subsystem of Path2Models BMID000000141462, a genome-scale metabolic model of Cellulophaga lytica (strain ATCC 23178 / DSM 7489 / JCM 8516 / NBRC 14961 / NCIMB 1423 / VKM B-1433 / Cy l20): 28 reactions and 57 genes.
The model assigns no subsystems; reactions are grouped by the KEGG pathway of their KEGG reaction, so a group may be only a fragment of its pathway. Arrows are two-way because the pipeline did not curate directions.

- H2O + L-glutamine zwitterion + 5-phosphoribosyl diphosphate ⇌ diphosphate(3-) + 5-phosphonato-D-ribosylaminium(1-) + L-glutamate in the intracellular. 5-phosphoribosylamine:diphosphate phospho-alpha-D-ribosyltransferase (glutamate-amidating) (EC 2.4.2.14), encoded by CELLY_RS06275 or MetaCyc_GHJM_1275_MONOMER.
- H2O + 2 ATP + L-glutamine zwitterion + bicarbonate ⇌ 2 H(+) + carbamoyl phosphate(2-) + 2 ADP + L-glutamate + phosphate in the intracellular. hydrogen-carbonate:L-glutamine amido-ligase (ADP-forming, carbamate-phosphorylating) (EC 6.3.5.5), encoded by carB or carA or CELLY_RS13165 or MetaCyc_GHJM_2213_MONOMER.
- H(+) + N-carbamoyl-L-aspartate(2-) + phosphate ⇌ carbamoyl phosphate(2-) + L-aspartate(1-) in the intracellular. carbamoyl-phosphate:L-aspartate carbamoyltransferase (EC 2.1.3.2), encoded by CELLY_RS00865 or MetaCyc_GHJM_176_MONOMER.
- H(+) + IMP(2-) + L-aspartate(1-) + GTP ⇌ 2 H(+) + GDP(2-) + N(6)-(1,2-dicarboxylatoethyl)-AMP(4-) + phosphate in the intracellular. IMP:L-aspartate ligase (GDP-forming) (EC 6.3.4.4), encoded by CELLY_RS01380 or MetaCyc_GHJM_279_MONOMER.
- AMP + fumarate(2-) ⇌ N(6)-(1,2-dicarboxylatoethyl)-AMP(4-) in the intracellular. N6-(1,2-dicarboxyethyl)AMP AMP-lyase (fumarate-forming) (EC 4.3.2.2), encoded by purB or MetaCyc_GHJM_144_MONOMER or MetaCyc_GHJM_145_MONOMER.
- H2O + ATP + L-glutamine zwitterion + L-aspartate(1-) ⇌ H(+) + diphosphate(3-) + AMP + L-asparagine zwitterion + L-glutamate in the intracellular. L-aspartate:L-glutamine amido-ligase (AMP-forming) (EC 6.3.5.4), encoded by asnB or asnB or CELLY_RS09155 or CELLY_RS10225 or MetaCyc_GHJM_2329_MONOMER or MetaCyc_GHJM_2676_MONOMER.
- NH4(+) + L-aspartate(1-) ⇌ L-asparagine zwitterion + H2O in the intracellular. L-Asparagine amidohydrolase (EC 3.5.1.1, 3.5.1.38, 3.5.5.4), encoded by CELLY_RS09155 or asnB or asnB.
- H(+) + diphosphate(3-) + AMP + L-asparagine zwitterion ⇌ NH4(+) + ATP + L-aspartate(1-) in the intracellular. L-aspartate:ammonia ligase (AMP-forming) (EC 6.3.1.1, 6.3.5.4), encoded by CELLY_RS09155 or asnB or asnB or MetaCyc_GHJM_2329_MONOMER or MetaCyc_GHJM_2676_MONOMER.
- D-aspartate(1-) ⇌ L-aspartate(1-) in the intracellular. aspartate racemase (EC 5.1.1.13), encoded by CELLY_RS01895 or MetaCyc_GHJM_383_MONOMER.
- oxaloacetate + L-glutamate ⇌ 2-oxoglutarate + L-aspartate(1-) in the intracellular. L-Aspartate:2-oxoglutarate aminotransferase (EC 2.6.1.1), encoded by CELLY_RS02935 or CELLY_RS03210 or MetaCyc_GHJM_595_MONOMER or MetaCyc_GHJM_651_MONOMER.
- H(+) + 2-oxoglutarate + L-glutamine zwitterion + NADPH ⇌ NADP(+) + 2 L-glutamate in the intracellular. L-Glutamate:NADP+ oxidoreductase (transaminating) (EC 1.4.1.13), encoded by CELLY_RS10225 or CELLY_RS02935 or CELLY_RS03210 or gdhA or CELLY_RS05840 or asnB or asnB or MetaCyc_GHJM_2821_MONOMER.
- H(+) + NADH(2-) + 2-oxoglutarate + L-glutamine zwitterion ⇌ NAD(+) + 2 L-glutamate in the intracellular. L-glutamate:NAD+ oxidoreductase (transaminating) (EC 1.4.1.14), encoded by CELLY_RS10225 or CELLY_RS02935 or CELLY_RS03210 or gdhA or CELLY_RS05840 or asnB or asnB or MetaCyc_GHJM_2072_MONOMER.
- H2O + NAD(+) + L-glutamate ⇌ H(+) + NADH(2-) + NH4(+) + 2-oxoglutarate in the intracellular. L-glutamate:NAD+ oxidoreductase (deaminating) (EC 1.4.1.2, 1.4.1.3, 1.4.1.4), encoded by CELLY_RS05840 or gdhA or CELLY_RS02935 or CELLY_RS03210 or CELLY_RS10225.
- H2O + NADP(+) + L-glutamate ⇌ H(+) + NH4(+) + 2-oxoglutarate + NADPH in the intracellular. L-Glutamate:NADP+ oxidoreductase (deaminating) (EC 1.4.1.13, 1.4.1.2, 1.4.1.3, 1.4.1.4), encoded by CELLY_RS05840 or gdhA or CELLY_RS02935 or CELLY_RS03210 or CELLY_RS10225 or MetaCyc_GHJM_1092_MONOMER or MetaCyc_GHJM_2821_MONOMER or MetaCyc_GHJM_1187_MONOMER.
- pyruvate + L-glutamate ⇌ 2-oxoglutarate + L-alanine zwitterion in the intracellular. L-Alanine:2-oxoglutarate aminotransferase (EC 2.6.1.2), encoded by ald or CELLY_RS14935 or CELLY_RS02935 or CELLY_RS03210.
- H2O + L-alanine zwitterion + NAD(+) ⇌ H(+) + NADH(2-) + NH4(+) + pyruvate in the intracellular. L-Alanine:NAD+ oxidoreductase (deaminating) (EC 1.4.1.1), encoded by ald or CELLY_RS14935 or MetaCyc_GHJM_927_MONOMER or MetaCyc_GHJM_3026_MONOMER.
- 2 H(+) + NADH(2-) + succinate(2-) ⇌ 4-oxobutanoate + H2O + NAD(+) in the intracellular. Succinate-semialdehyde:NAD+ oxidoreductase (EC 1.2.1.16, 1.2.1.24), encoded by CELLY_RS07955 or CELLY_RS09060 or CELLY_RS12475.
- 2 H2O + (S)-1-pyrroline-5-carboxylate + NAD(+) ⇌ H(+) + NADH(2-) + L-glutamate in the intracellular. (S)-1-pyrroline-5-carboxylate:NAD+ oxidoreductase (EC 1.5.1.-, 1.5.1.12), encoded by pruA.
- H(+) + L-glutamine zwitterion + ADP + phosphate ⇌ NH4(+) + ATP + L-glutamate in the intracellular. L-Glutamate:ammonia ligase (ADP-forming) (EC 6.3.1.2), encoded by CELLY_RS12040 or CELLY_RS12045 or CELLY_RS01430 or MetaCyc_GHJM_2439_MONOMER or MetaCyc_GHJM_2438_MONOMER.
- H2O + L-glutamine zwitterion ⇌ NH4(+) + L-glutamate in the intracellular. L-Glutamine amidohydrolase (EC 1.4.1.13, 1.4.7.1, 3.5.1.2, 3.5.1.38, 4.3.3.6, 6.3.5.4, 6.3.5.5), encoded by CELLY_RS01430 or CELLY_RS12040 or CELLY_RS12045 or MetaCyc_GHJM_289_MONOMER or MetaCyc_GHJM_2073_MONOMER or MetaCyc_GHJM_2213_MONOMER or MetaCyc_GHJM_2329_MONOMER or MetaCyc_GHJM_2676_MONOMER or MetaCyc_GHJM_2821_MONOMER.
- 2 H2O + (S)-1-pyrroline-5-carboxylate + NADP(+) ⇌ H(+) + NADPH + L-glutamate in the intracellular. (S)-1-pyrroline-5-carboxylate:NADP+ oxidoreductase (EC 1.5.1.12), encoded by pruA or MetaCyc_GHJM_648_MONOMER.
- L-glutamine zwitterion + beta-D-fructofuranose 6-phosphate(2-) ⇌ 2-ammonio-2-deoxy-D-glucopyranose 6-phosphate(1-) + L-glutamate in the intracellular. L-glutamine:D-fructose-6-phosphate isomerase (deaminating) (EC 2.6.1.16), encoded by glmS or CELLY_RS00695 or nagB or MetaCyc_GHJM_1074_MONOMER.
- 3 H(+) + carbamoyl phosphate(2-) + 2 ADP + phosphate ⇌ CO(2) + NH4(+) + H2O + 2 ATP in the intracellular. Carbon-dioxide:ammonia ligase (ADP-forming,carbamate-phosphorylating) (EC 6.3.4.16), encoded by MetaCyc_GHJM_164_MONOMER.
- 2 H(+) + succinate(2-) + NADPH ⇌ 4-oxobutanoate + H2O + NADP(+) in the intracellular. Succinate-semialdehyde:NADP+ oxidoreductase (EC 1.2.1.16, 1.2.1.79), encoded by CELLY_RS07955 or CELLY_RS09060 or CELLY_RS12475 or MetaCyc_GHJM_1613_MONOMER or MetaCyc_GHJM_2528_MONOMER.
- pyruvate + glycine ⇌ L-alanine zwitterion + glyoxylate in the intracellular. L-Alanine:glyoxylate aminotransferase (EC 2.6.1.44), encoded by ald or CELLY_RS14935.
- pyruvate + L-aspartate(1-) ⇌ L-alanine zwitterion + oxaloacetate in the intracellular. L-alanine:oxaloacetate aminotransferase (EC 2.6.1.12), encoded by ald or CELLY_RS14935.
- H(+) + diphosphate(3-) + AMP + (N(omega)-L-arginino)succinate(1-) ⇌ L-citrulline zwitterion + ATP + L-aspartate(1-) in the intracellular. L-Citrulline:L-aspartate ligase (AMP-forming) (EC 6.3.4.5), encoded by CELLY_RS04145 or MetaCyc_GHJM_842_MONOMER.
- L-argininium(1+) + fumarate(2-) ⇌ (N(omega)-L-arginino)succinate(1-) in the intracellular. 2-(Nomega-L-arginino)succinate arginine-lyase (fumarate-forming) (EC 4.3.2.1), encoded by argH or MetaCyc_GHJM_849_MONOMER.

Subsystem: Alanine, aspartate and glutamate metabolism